Sulfur relay system - Ectopseudomonas mendocina NK-01
KEGG pathway pmk04122
Organism: Ectopseudomonas mendocina NK-01 (Prokaryotes > Bacteria > other Gammaproteobacteria > Ectopseudomonas)
Projected from a reference pathway through KEGG orthologs, so not all of it need apply to this organism.
Class: Genetic Information Processing > Folding, sorting and degradation

Interactions and regulation (reference wiring, genes placed by orthology):
- MDS_3776 [iscS] activates MDS_0696 [TST]/MDS_3093 [TST].
- MDS_3776 [iscS] activates MDS_2993 [tusA]/MDS_3196 [tusA].
- MDS_2993 [tusA]/MDS_3196 [tusA] activates MDS_2393 [tusD].
- MDS_2393 [tusD] activates MDS_2392 [tusC] and MDS_2390 [tusE].
- MDS_2390 [tusE] activates MDS_2370 [mnmA] by binding.
- MDS_1086 [moaD] binds MDS_1121 [moeB].
- MDS_1086 [moaD] activates MDS_1087 [MOCS2B].
- MDS_3776 [iscS] activates MDS_1121 [moeB].
- MDS_2391 [tusB] activates MDS_2392 [tusC].
- MDS_3776 [iscS] activates MDS_4464 [thiI].

Genes:
- MDS_3776: cysteine desulfurase [K04487; EC 2.8.1.7]
- MDS_0696: rhodanese domain-containing protein [K01011; EC 2.8.1.1, 2.8.1.2]
- MDS_3093: rhodanese domain-containing protein [K01011; EC 2.8.1.1, 2.8.1.2]
- MDS_2993: sulfur transfer protein SirA [K04085; EC 2.8.1.-]
- MDS_3196: SirA family protein [K04085; EC 2.8.1.-]
- MDS_2391: DsrH family protein [K07237]
- MDS_2392: sulfur relay protein TusC [K07236]
- MDS_2393: sulfur transfer complex subunit TusD [K07235; EC 2.8.1.-]
- MDS_2390: DsrC family protein [K11179; EC 2.8.1.-]
- MDS_2370: tRNA-specific 2-thiouridylase MnmA [K00566; EC 2.8.1.13]
- MDS_1087: molybdopterin synthase subunit MoaE [K03635; EC 2.8.1.12]
- MDS_1693: molybdenum cofactor synthesis domain-containing protein [K03639; EC 4.1.99.22]
- MDS_1912: molybdenum cofactor biosynthesis protein A [K03639; EC 4.1.99.22]
- MDS_1086: molybdopterin synthase subunit MoaD [K03636]
- MDS_1121: molybdopterin biosynthesis protein MoeB [K21029; EC 2.7.7.80]
- MDS_1085: molybdenum cofactor biosynthesis protein MoaC [K03637; EC 4.6.1.17]
- MDS_3117: molybdenum cofactor biosynthesis protein B [K03638; EC 2.7.7.75]
- MDS_4464: thiamine biosynthesis protein ThiI [K03151; EC 2.8.1.4]
- MDS_4495: thiamine biosynthesis protein ThiS [K03154]
